One subsystem of SRR9275246.asm1 (Gibbons-Lab/2021_microbiome_course_data), a genome-scale metabolic model of an organism or community that the file does not name: 17 reactions.
The model file names no subsystems; reactions are grouped by the subsystem or pathway that their identifiers have in BiGG, VMH, KEGG or MetaCyc, so a group may be only a fragment of its pathway.

1. 2 5 diketo D gluconate transport via diffusion  extracellular to periplasm
   2,5-diketo-D-gluconate [extracellular space] <-> 2,5-diketo-D-gluconate [periplasm]

2. Adenosine transport via diffusion (extracellular to periplasm)
   Adenosine [extracellular space] <-> Adenosine [periplasm]
   MetaNetX MNXR95460

3. Co transport via diffusion (extracellular to periplasm)
   Carbon monoxide [extracellular space] <-> Carbon monoxide [periplasm]
   Genes: none (spontaneous)
   MetaNetX MNXR96863

4. Creatine transport via diffusion  extracellular to periplasm
   Creatine cytosol [extracellular space] <-> Creatine cytosol [periplasm]

5. Ferric-dicitrate transport via ton system (extracellular)
   Fe(III)dicitrate [extracellular space] + H+ [periplasm] -> Fe(III)dicitrate [periplasm] + H+ [cytosol]
   MetaNetX MNXR99509

6. Fe-enterobactin transport via ton system (extracellular)
   Fe-enterobactin [extracellular space] + H+ [periplasm] -> Fe-enterobactin [periplasm] + H+ [cytosol]
   MetaNetX MNXR99549

7. Glutarate transport via diffusion  extracellular to periplasm
   Glutarate [extracellular space] <-> Glutarate [periplasm]

8. Bicarbonate transport via diffusion (extracellular to periplasm)
   Bicarbonate [extracellular space] <-> Bicarbonate [periplasm]
   Rhea 28695, 28696; MetaNetX MNXR100484

9. Indole 3 acetate transport  exterior
   Indole 3 acetate [periplasm] <-> Indole 3 acetate [extracellular space]

10. Maltohexaose transport via diffusion (extracellular to periplasm) irreversible
   Maltohexaose [extracellular space] -> Maltohexaose [periplasm]
   MetaNetX MNXR101354

11. MaltoseMaltotriose transport via diffusion (extracellular to periplasm) irreversible
   Maltose [extracellular space] -> Maltose [periplasm]
   Rhea 33171, 33172; MetaNetX MNXR101364

12. Cytosine transport in via diffusion
   5-Methylcytosine [extracellular space] <-> 5-Methylcytosine [periplasm]

13. R 3 Hydroxy acid transport diffusion C60  extracellular to periplasm
   3 hydroxyhexanoic acid [periplasm] <-> 3 hydroxyhexanoic acid [extracellular space]

14. R 3 Hydroxy acid transport diffusion C80  extracellular to periplasm
   3 hydroxyoctanoic acid [periplasm] <-> 3 hydroxyoctanoic acid [extracellular space]

15. Salmochelin S4 Fe III transport via ton system extracellular
   H+ [periplasm] + Salmochelin-S4-Fe-III [extracellular space] -> H+ [cytosol] + Salmochelin-S4-Fe-III [periplasm]
   MetaNetX MNXR104258

16. Trinitrotoluene transport via diffusion  extracellular to periplasm  irreversible
   2 4 6 Trinitrotoluene [extracellular space] -> 2 4 6 Trinitrotoluene [periplasm]

17. Uridine transport via diffusion (extracellular to periplasm)
   Uridine [extracellular space] <-> Uridine [periplasm]
   MetaNetX MNXR105165

Subsystem: Transport, Outer Membrane